O-glycan degradation in Escherichia coli DEC13D
Subsystem of AGORA2 Escherichia coli DEC13D, a genome-scale metabolic model of Escherichia coli DEC13D, version 2.01. It holds 5 reactions and 3 genes.

- CMP-N-acetyl-beta-neuraminate(2-) + ganglioside GM1 <-> CMP + GD1b + H+ in the cytosol. GD1b synthase, encoded by WP_000347235.1 or BE23_RS20935.
- N-Acetyl-D-galactosaminyl-1,4-beta-N-acetylneuraminyl-2,3-alpha-D- galactosyl-1,4-beta-D-glucosylceramide + CMP-N-acetyl-beta-neuraminate(2-) <-> CMP + GD2 + H+ in the cytosol. GD2 synthase, encoded by BE23_RS20935 or WP_000347235.1.
- CMP-N-acetyl-beta-neuraminate(2-) + GT1a <-> CMP + GQ1 + H+ in the cytosol. GQ1 synthase, encoded by WP_000347235.1 or BE23_RS20935.
- CMP-N-acetyl-beta-neuraminate(2-) + N-acetylneuraminosyl-D-galactosyl-N-acetyl-D-galactosaminyl-(N-acetylneuraminosyl)-D-galactosyl-D-glucosylceramide dianion <-> CMP + GT1b + H+ in the cytosol. GT1b synthase, encoded by BE23_RS20935 or WP_000347235.1.
- GT1b + H2O -> N-acetylneuraminate + GD1b in the cytosol. Sialidase, Cytosol (Neu2), encoded by WP_000871512.1. MetaNetX MNXR85310.

Genes: WP_000347235.1, BE23_RS20935, WP_000871512.1